One subsystem of nls_ecoli_cf_ColiPruned (nlarusstone/cf_fba), a genome-scale metabolic model of an organism or community that the file does not name: 8 reactions.
The model file names no subsystems; reactions are grouped by the subsystem or pathway that their identifiers have in BiGG, VMH, KEGG or MetaCyc, so a group may be only a fragment of its pathway.

reaction | equation | compartment | EC | gene rule | PMID
Glucose 6-phosphate dehydrogenase | D Glucose 6 phosphate + Nicotinamide adenine dinucleotide phosphate <-> 6 phospho D glucono 1 5 lactone + H + Nicotinamide adenine dinucleotide phosphate reduced | internal_Species | 1.1.1.363, 1.1.1.49 | - | -
6-phosphogluconolactonase | 6 phospho D glucono 1 5 lactone + H2O -> 6 Phospho D gluconate + H | internal_Species | 3.1.1.31 | - | -
Phosphogluconate dehydrogenase | 6 Phospho D gluconate + Nicotinamide adenine dinucleotide phosphate -> CO2 + Nicotinamide adenine dinucleotide phosphate reduced + D Ribulose 5 phosphate | internal_Species | 1.1.1.351, 1.1.1.44 | - | -
Ribulose 5-phosphate 3-epimerase | D Ribulose 5 phosphate <-> D Xylulose 5 phosphate | internal_Species | 5.1.3.1 | - | -
Transketolase | alpha D Ribose 5 phosphate + D Xylulose 5 phosphate <-> Glyceraldehyde 3 phosphate + Sedoheptulose 7 phosphate | internal_Species | 2.2.1.1 | - | -
Transaldolase | Glyceraldehyde 3 phosphate + Sedoheptulose 7 phosphate <-> D Erythrose 4 phosphate + D Fructose 6 phosphate | internal_Species | 2.2.1.2 | - | -
Transketolase | D Erythrose 4 phosphate + D Xylulose 5 phosphate <-> D Fructose 6 phosphate + Glyceraldehyde 3 phosphate | internal_Species | 2.2.1.1 | - | -
Ribose-5-phosphate isomerase | alpha D Ribose 5 phosphate <-> D Ribulose 5 phosphate | internal_Species | 5.3.1.6 | - | -

Subsystem: Pentose phosphate pathway